One subsystem of L_lactis_310 (DriesClose/Validation-PaRMMoSaHN), a genome-scale metabolic model of an organism or community that the file does not name: 24 reactions and 7 genes.

- H2O + Acetyl-CoA + Oxaloacetate => H+ + CoA + Citrate in the cytosol. acetyl-CoA:oxaloacetate C-acetyltransferase (thioester-hydrolysing) (EC 2.3.3.3, 2.3.3.16, 2.3.3.1, 4.1.3.7), encoded by MAHDIM_03770.
- Citrate <=> Isocitrate in the cytosol. citrate hydroxymutase (EC 4.2.1.3, 4.2.1.4), encoded by MAHDIM_03775.
- NADP + Isocitrate => CO2 + 2-Oxoglutarate + NADPH in the cytosol. Isocitrate:NADP+ oxidoreductase (decarboxylating) (EC 1.1.1.42), encoded by MAHDIM_03780.
- NADP + Isocitrate <=> H+ + NADPH + Oxalosuccinate in the cytosol. Isocitrate:NADP+ oxidoreductase (decarboxylating) (EC 1.1.1.42), encoded by MAHDIM_03780.
- H+ + Oxalosuccinate => CO2 + 2-Oxoglutarate in the cytosol. oxalosuccinate carboxy-lyase (2-oxoglutarate-forming) (EC 1.1.1.42), encoded by MAHDIM_03780.
- NADP + D-threo-Isocitric acid <=> H+ + NADPH + Oxalosuccinate in the cytosol. Isocitrate:NADP+ oxidoreductase (EC 1.1.1.42), encoded by MAHDIM_03780.
- NADP + D-erythro-Isocitric acid <=> H+ + NADPH + Oxalosuccinate in the cytosol. Isocitrate:NADP+ oxidoreductase (EC 1.1.1.42), encoded by MAHDIM_03780.
- Isocitrate <=> H2O + cis-Aconitate in the cytosol. isocitrate hydro-lyase (cis-aconitate-forming) (EC 4.2.1.3, 4.2.1.4), encoded by MAHDIM_03775.
- Citrate <=> H2O + cis-Aconitate in the cytosol. citrate hydro-lyase (cis-aconitate-forming) (EC 4.2.1.3, 4.2.1.4), encoded by MAHDIM_03775.
- D-threo-Isocitric acid <=> H2O + cis-Aconitate in the cytosol. isocitrate hydro-lyase (cis-aconitate-forming) (EC 4.2.1.3, 4.2.1.4), encoded by MAHDIM_03775.
- D-erythro-Isocitric acid <=> H2O + cis-Aconitate in the cytosol. isocitrate hydro-lyase (cis-aconitate-forming) (EC 4.2.1.3, 4.2.1.4), encoded by MAHDIM_03775.
- Citrate <=> D-threo-Isocitric acid in the cytosol. citrate hydroxymutase (EC 4.2.1.3, 4.2.1.4), encoded by MAHDIM_03775.
- NADP + D-threo-Isocitric acid => CO2 + 2-Oxoglutarate + NADPH in the cytosol. Isocitrate:NADP+ oxidoreductase (decarboxylating) (EC 1.1.1.42), encoded by MAHDIM_03780.
- Citrate <=> D-erythro-Isocitric acid in the cytosol. citrate hydroxymutase (EC 4.2.1.3, 4.2.1.4), encoded by MAHDIM_03775.
- NADP + D-erythro-Isocitric acid => CO2 + 2-Oxoglutarate + NADPH in the cytosol. Isocitrate:NADP+ oxidoreductase (decarboxylating) (EC 1.1.1.42), encoded by MAHDIM_03780.
- L-Malate <=> H2O + Fumarate in the cytosol. (S)-malate hydro-lyase (fumarate-forming) (EC 4.2.1.2), no gene assigned.
- Fumarate + Menaquinol 8 => Succinate + Menaquinone 8 in the cytosol. fumarate reductase (EC 1.3.5.1), encoded by (MAHDIM_02485 or MAHDIM_07070 or MAHDIM_07075) and MAHDIM_06420.
- ATP + CoA + Succinate <=> Phosphate + ADP + Succinyl-CoA in the cytosol. Succinate:CoA ligase (ADP-forming) (EC 6.2.1.5), no gene assigned.
- Succinate + Ubiquinone-8 => Fumarate + Ubiquinol-8 in the cytosol. fumarate reductase complex (i.e. FRD, involved in anaerobic respiration, repressed in aerobic respiration) (EC 1.3.5.1), no gene assigned.
- Fumarate + 2-Demethylmenaquinol 8 => Succinate + 2-Demethylmenaquinone 8 in the cytosol. fumarate reductase (EC 1.3.5.1), encoded by (MAHDIM_02485 or MAHDIM_07070 or MAHDIM_07075) and MAHDIM_06420.
- Succinate + Ubiquinone-6 => Fumarate + Ubiquinol-6 in the cytosol. Succinic dehydrogenase (EC 1.3.5.1), no gene assigned.
- Fumarate [cytosol] + mql7 [extracellular space] <=> Succinate [cytosol] + Menaquinone 7 [extracellular space]. succinate dehydrogenase (menaquinol 7:0 proton) (EC 1.3.5.1), encoded by (MAHDIM_02485 or MAHDIM_07070 or MAHDIM_07075) and MAHDIM_06420.
- Fumarate [cytosol] + methymenaquinol 7 [extracellular space] => Succinate [cytosol] + methylmenaquinone 7 [extracellular space]. succinate dehydrogenase (methylmenaquinol 7: 0proton) (EC 1.3.5.1), encoded by (MAHDIM_02485 or MAHDIM_07070 or MAHDIM_07075) and MAHDIM_06420.
- H+ + ATP + CoA + Itaconate <=> Phosphate + ADP + Itaconyl-CoA in the cytosol. Itaconate:CoA ligase (ADP-forming) (EC 6.2.1.5), no gene assigned.

Genes: MAHDIM_03780, MAHDIM_03770, MAHDIM_03775, MAHDIM_02485, MAHDIM_07070, MAHDIM_07075, MAHDIM_06420

Subsystem: methylaspartate cycle